One subsystem of eciSM966 (ecModels, model), a genome-scale metabolic model of an organism that the file does not name: 24 reactions and 13 genes.

1. 6-O-{alpha-D-mannosyl-(1->2)-alpha-D-mannosyl-(1->6)-2-O-[(2-aminoethyl)phosphoryl]-alpha-D-mannosyl-(1->4)-alpha-D-glucosaminyl}-O-acyl-1-phosphatidyl-1D-myo-inositol[c]+phosphatidylethanolamine[c]=>6-[6-(2-aminoethylphosphoryl)-alpha-mannosyl-(1->6)-2-(2-aminoethylphosphoryl)-alpha-mannosyl-(1->6)-alpha-2-(2-aminoethylphosphoryl)mannosyl-(1->4)-alpha-glucosaminyl]-O-acyl-1-phosphatidyl-1D-myo-inositol[c]+diglyceride[c] (No1)
   6-O-{alpha-D-mannosyl-(1->2)-alpha-D-mannosyl-(1->6)-2-O-[(2-aminoethyl)phosphoryl]-alpha-D-mannosyl-(1->4)-alpha-D-glucosaminyl}-O-acyl-1-phosphatidyl-1D-myo-inositol + phosphatidylethanolamine + 1.6633e-07 prot_W0T7J7 => 6-[6-(2-aminoethylphosphoryl)-alpha-mannosyl-(1->6)-2-(2-aminoethylphosphoryl)-alpha-mannosyl-(1->6)-alpha-2-(2-aminoethylphosphoryl)mannosyl-(1->4)-alpha-glucosaminyl]-O-acyl-1-phosphatidyl-1D-myo-inositol + diglyceride  (cytoplasm)
   Genes: GPI13

2. G00141[m]+phosphatidylethanolamine[m]=>diglyceride[m]+G00151[m] (No1)
   G00141 [mitochondrion] + phosphatidylethanolamine [mitochondrion] + 1.6633e-07 prot_W0TBB3 [cytoplasm] => diglyceride [mitochondrion] + G00151 [mitochondrion]
   Genes: LAS21

3. G00141[r]+phosphatidylethanolamine[r]=>diglyceride[r]+G00151[r] (No1)
   G00141 [endoplasmic Reticulum] + phosphatidylethanolamine [endoplasmic Reticulum] + 1.6633e-07 prot_W0TBB3 [cytoplasm] => diglyceride [endoplasmic Reticulum] + G00151 [endoplasmic Reticulum]
   Genes: LAS21

4. 6-O-[alpha-D-mannosyl-(1->4)-alpha-D-glucosaminyl]-O-acyl-1-phosphatidyl-1D-myo-inositol[m]+phosphatidylethanolamine[m]=>6-O-{2-O-[(2-aminoethyl)phosphoryl]-alpha-D-mannosyl-(1->4)-alpha-D-glucosaminyl}-O-acyl-1-phosphatidyl-1D-myo-inositol[m]+diglyceride[m] (No1)
   6-O-[alpha-D-mannosyl-(1->4)-alpha-D-glucosaminyl]-O-acyl-1-phosphatidyl-1D-myo-inositol [mitochondrion] + phosphatidylethanolamine [mitochondrion] + 1.6633e-07 prot_W0TFN3 [cytoplasm] => 6-O-{2-O-[(2-aminoethyl)phosphoryl]-alpha-D-mannosyl-(1->4)-alpha-D-glucosaminyl}-O-acyl-1-phosphatidyl-1D-myo-inositol [mitochondrion] + diglyceride [mitochondrion]
   Genes: MCD4

5. 6-O-{2-O-[(2-aminoethyl)phosphoryl]-alpha-D-mannosyl-(1->4)-alpha-D-glucosaminyl}-O-acyl-1-phosphatidyl-1D-myo-inositol[m]+G10617[m]=>6-O-{alpha-D-mannosyl-(1->6)-2-O-[(2-aminoethyl)phosphoryl]-alpha-D-mannosyl-(1->4)-alpha-D-glucosaminyl}-O-acyl-1-phosphatidyl-1D-myo-inositol[m]+G10622[m] (No1)
   6-O-{2-O-[(2-aminoethyl)phosphoryl]-alpha-D-mannosyl-(1->4)-alpha-D-glucosaminyl}-O-acyl-1-phosphatidyl-1D-myo-inositol [mitochondrion] + G10617 [mitochondrion] + 5.848e-07 prot_W0TH21 [cytoplasm] => 6-O-{alpha-D-mannosyl-(1->6)-2-O-[(2-aminoethyl)phosphoryl]-alpha-D-mannosyl-(1->4)-alpha-D-glucosaminyl}-O-acyl-1-phosphatidyl-1D-myo-inositol [mitochondrion] + G10622 [mitochondrion]
   Genes: GPI18

6. 6-O-{alpha-D-mannosyl-(1->6)-2-O-[(2-aminoethyl)phosphoryl]-alpha-D-mannosyl-(1->4)-alpha-D-glucosaminyl}-O-acyl-1-phosphatidyl-1D-myo-inositol[m]+G10617[m]=>6-O-{alpha-D-mannosyl-(1->2)-alpha-D-mannosyl-(1->6)-2-O-[(2-aminoethyl)phosphoryl]-alpha-D-mannosyl-(1->4)-alpha-D-glucosaminyl}-O-acyl-1-phosphatidyl-1D-myo-inositol[m]+G10622[m] (No1)
   6-O-{alpha-D-mannosyl-(1->6)-2-O-[(2-aminoethyl)phosphoryl]-alpha-D-mannosyl-(1->4)-alpha-D-glucosaminyl}-O-acyl-1-phosphatidyl-1D-myo-inositol [mitochondrion] + G10617 [mitochondrion] + 5.848e-07 prot_W0TD86 [cytoplasm] => 6-O-{alpha-D-mannosyl-(1->2)-alpha-D-mannosyl-(1->6)-2-O-[(2-aminoethyl)phosphoryl]-alpha-D-mannosyl-(1->4)-alpha-D-glucosaminyl}-O-acyl-1-phosphatidyl-1D-myo-inositol [mitochondrion] + G10622 [mitochondrion]
   Genes: GPI10

7. 6-O-{alpha-D-mannosyl-(1->2)-alpha-D-mannosyl-(1->6)-2-O-[(2-aminoethyl)phosphoryl]-alpha-D-mannosyl-(1->4)-alpha-D-glucosaminyl}-O-acyl-1-phosphatidyl-1D-myo-inositol[m]+G10617[m]=>G00140[m]+G10622[m] (No1)
   6-O-{alpha-D-mannosyl-(1->2)-alpha-D-mannosyl-(1->6)-2-O-[(2-aminoethyl)phosphoryl]-alpha-D-mannosyl-(1->4)-alpha-D-glucosaminyl}-O-acyl-1-phosphatidyl-1D-myo-inositol [mitochondrion] + G10617 [mitochondrion] + 5.848e-07 prot_W0T536 [cytoplasm] => G00140 [mitochondrion] + G10622 [mitochondrion]
   Genes: SMP3

8. 6-O-[alpha-D-mannosyl-(1->4)-alpha-D-glucosaminyl]-O-acyl-1-phosphatidyl-1D-myo-inositol[r]+phosphatidylethanolamine[r]=>6-O-{2-O-[(2-aminoethyl)phosphoryl]-alpha-D-mannosyl-(1->4)-alpha-D-glucosaminyl}-O-acyl-1-phosphatidyl-1D-myo-inositol[r]+diglyceride[r] (No1)
   6-O-[alpha-D-mannosyl-(1->4)-alpha-D-glucosaminyl]-O-acyl-1-phosphatidyl-1D-myo-inositol [endoplasmic Reticulum] + phosphatidylethanolamine [endoplasmic Reticulum] + 1.6633e-07 prot_W0TFN3 [cytoplasm] => 6-O-{2-O-[(2-aminoethyl)phosphoryl]-alpha-D-mannosyl-(1->4)-alpha-D-glucosaminyl}-O-acyl-1-phosphatidyl-1D-myo-inositol [endoplasmic Reticulum] + diglyceride [endoplasmic Reticulum]
   Genes: MCD4

9. 6-O-{2-O-[(2-aminoethyl)phosphoryl]-alpha-D-mannosyl-(1->4)-alpha-D-glucosaminyl}-O-acyl-1-phosphatidyl-1D-myo-inositol[r]+G10617[r]=>6-O-{alpha-D-mannosyl-(1->6)-2-O-[(2-aminoethyl)phosphoryl]-alpha-D-mannosyl-(1->4)-alpha-D-glucosaminyl}-O-acyl-1-phosphatidyl-1D-myo-inositol[r]+G10622[r] (No1)
   6-O-{2-O-[(2-aminoethyl)phosphoryl]-alpha-D-mannosyl-(1->4)-alpha-D-glucosaminyl}-O-acyl-1-phosphatidyl-1D-myo-inositol [endoplasmic Reticulum] + G10617 [endoplasmic Reticulum] + 5.848e-07 prot_W0TH21 [cytoplasm] => 6-O-{alpha-D-mannosyl-(1->6)-2-O-[(2-aminoethyl)phosphoryl]-alpha-D-mannosyl-(1->4)-alpha-D-glucosaminyl}-O-acyl-1-phosphatidyl-1D-myo-inositol [endoplasmic Reticulum] + G10622 [endoplasmic Reticulum]
   Genes: GPI18

10. 6-O-{alpha-D-mannosyl-(1->6)-2-O-[(2-aminoethyl)phosphoryl]-alpha-D-mannosyl-(1->4)-alpha-D-glucosaminyl}-O-acyl-1-phosphatidyl-1D-myo-inositol[r]+G10617[r]=>6-O-{alpha-D-mannosyl-(1->2)-alpha-D-mannosyl-(1->6)-2-O-[(2-aminoethyl)phosphoryl]-alpha-D-mannosyl-(1->4)-alpha-D-glucosaminyl}-O-acyl-1-phosphatidyl-1D-myo-inositol[r]+G10622[r] (No1)
   6-O-{alpha-D-mannosyl-(1->6)-2-O-[(2-aminoethyl)phosphoryl]-alpha-D-mannosyl-(1->4)-alpha-D-glucosaminyl}-O-acyl-1-phosphatidyl-1D-myo-inositol [endoplasmic Reticulum] + G10617 [endoplasmic Reticulum] + 5.848e-07 prot_W0TD86 [cytoplasm] => 6-O-{alpha-D-mannosyl-(1->2)-alpha-D-mannosyl-(1->6)-2-O-[(2-aminoethyl)phosphoryl]-alpha-D-mannosyl-(1->4)-alpha-D-glucosaminyl}-O-acyl-1-phosphatidyl-1D-myo-inositol [endoplasmic Reticulum] + G10622 [endoplasmic Reticulum]
   Genes: GPI10

11. 6-O-{alpha-D-mannosyl-(1->2)-alpha-D-mannosyl-(1->6)-2-O-[(2-aminoethyl)phosphoryl]-alpha-D-mannosyl-(1->4)-alpha-D-glucosaminyl}-O-acyl-1-phosphatidyl-1D-myo-inositol[r]+G10617[r]=>G00140[r]+G10622[r] (No1)
   6-O-{alpha-D-mannosyl-(1->2)-alpha-D-mannosyl-(1->6)-2-O-[(2-aminoethyl)phosphoryl]-alpha-D-mannosyl-(1->4)-alpha-D-glucosaminyl}-O-acyl-1-phosphatidyl-1D-myo-inositol [endoplasmic Reticulum] + G10617 [endoplasmic Reticulum] + 5.848e-07 prot_W0T536 [cytoplasm] => G00140 [endoplasmic Reticulum] + G10622 [endoplasmic Reticulum]
   Genes: SMP3

12. 1-phosphatidyl-1D-myo-inositol[c]+G10610[c]<=>G00143[c]+G10619[c] (No1)
   1-phosphatidyl-1D-myo-inositol + G10610 + 5.848e-07 prot_W0TE79 => G00143 + G10619  (cytoplasm)
   Genes: GPI1

13. G00143[c]+H2O[c]=>acetate[c]+G00144[c] (No1)
   G00143 + H2O + 1.7253e-06 prot_W0THS8 => acetate + G00144  (cytoplasm)
   Genes: GPI12

14. G00144[c]+palmitoyl-CoA[c]=>6-(alpha-D-glucosaminyl)-O-acyl-1-phosphatidyl-1D-myo-inositol[c]+coenzyme A[c] (No1)
   G00144 + palmitoyl-CoA + 0.0017361 prot_W0TBJ2 => 6-(alpha-D-glucosaminyl)-O-acyl-1-phosphatidyl-1D-myo-inositol + CoA  (cytoplasm)
   Genes: GWT1

15. 6-(alpha-D-glucosaminyl)-O-acyl-1-phosphatidyl-1D-myo-inositol[c]+G10617[c]=>6-O-[alpha-D-mannosyl-(1->4)-alpha-D-glucosaminyl]-O-acyl-1-phosphatidyl-1D-myo-inositol[c]+G10622[c] (arm)
   6-(alpha-D-glucosaminyl)-O-acyl-1-phosphatidyl-1D-myo-inositol + G10617 => pmet_r_0921  (cytoplasm)
   Genes: GPI14 or PBN1

16. 6-(alpha-D-glucosaminyl)-O-acyl-1-phosphatidyl-1D-myo-inositol[c]+G10617[c]=>6-O-[alpha-D-mannosyl-(1->4)-alpha-D-glucosaminyl]-O-acyl-1-phosphatidyl-1D-myo-inositol[c]+G10622[c] (No1)
   pmet_r_0921 + 5.848e-07 prot_W0T6U1 => 6-O-[alpha-D-mannosyl-(1->4)-alpha-D-glucosaminyl]-O-acyl-1-phosphatidyl-1D-myo-inositol + G10622  (cytoplasm)
   Genes: GPI14

17. 6-(alpha-D-glucosaminyl)-O-acyl-1-phosphatidyl-1D-myo-inositol[c]+G10617[c]=>6-O-[alpha-D-mannosyl-(1->4)-alpha-D-glucosaminyl]-O-acyl-1-phosphatidyl-1D-myo-inositol[c]+G10622[c] (No2)
   pmet_r_0921 + 5.848e-07 prot_W0T6C5 => 6-O-[alpha-D-mannosyl-(1->4)-alpha-D-glucosaminyl]-O-acyl-1-phosphatidyl-1D-myo-inositol + G10622  (cytoplasm)
   Genes: PBN1

18. 1-phosphatidyl-1D-myo-inositol[c]+G10610[c]<=>G00143[c]+G10619[c] (reversible) (No1)
   G00143 + G10619 + 5.848e-07 prot_W0TE79 => 1-phosphatidyl-1D-myo-inositol + G10610  (cytoplasm)
   Genes: GPI1

19. 1-phosphatidyl-1D-myo-inositol[r]+G10610[r]<=>G00143[r]+G10619[r] (arm)
   1-phosphatidyl-1D-myo-inositol + G10610 => pmet_r_0924  (endoplasmic Reticulum)
   Genes: GPI2 or SPT14

20. 1-phosphatidyl-1D-myo-inositol[r]+G10610[r]<=>G00143[r]+G10619[r] (No1)
   pmet_r_0924 [endoplasmic Reticulum] + 5.848e-07 prot_W0T8H7 [cytoplasm] => G00143 [endoplasmic Reticulum] + G10619 [endoplasmic Reticulum]
   Genes: GPI2

21. 1-phosphatidyl-1D-myo-inositol[r]+G10610[r]<=>G00143[r]+G10619[r] (reversible) (arm)
   G00143 + G10619 => pmet_r_0924_REV  (endoplasmic Reticulum)
   Genes: GPI2 or SPT14

22. 1-phosphatidyl-1D-myo-inositol[r]+G10610[r]<=>G00143[r]+G10619[r] (reversible) (No1)
   5.848e-07 prot_W0T8H7 [cytoplasm] + pmet_r_0924_REV [endoplasmic Reticulum] => 1-phosphatidyl-1D-myo-inositol [endoplasmic Reticulum] + G10610 [endoplasmic Reticulum]
   Genes: GPI2

23. 1-phosphatidyl-1D-myo-inositol[r]+G10610[r]<=>G00143[r]+G10619[r] (reversible) (No2)
   5.848e-07 prot_W0TAB5 [cytoplasm] + pmet_r_0924_REV [endoplasmic Reticulum] => 1-phosphatidyl-1D-myo-inositol [endoplasmic Reticulum] + G10610 [endoplasmic Reticulum]
   Genes: SPT14

24. 1-phosphatidyl-1D-myo-inositol[r]+G10610[r]<=>G00143[r]+G10619[r] (No2)
   pmet_r_0924 [endoplasmic Reticulum] + 5.848e-07 prot_W0TAB5 [cytoplasm] => G00143 [endoplasmic Reticulum] + G10619 [endoplasmic Reticulum]
   Genes: SPT14

Subsystem: Glycosylphosphatidylinositol(GPI)-anchor biosynthesis